EMBL GEMs Pantoea agglomerans C410P1: Glycerolipid metabolism
Organism: Pantoea agglomerans C410P1
3 reactions and 6 genes.
The model file names no subsystems; reactions are grouped by the subsystem or pathway that their identifiers have in BiGG, VMH, KEGG or MetaCyc, so a group may be only a fragment of its pathway.

- D-Glyceraldehyde + H+ + Nicotinamide adenine dinucleotide phosphate - reduced -> Glycerol + Nicotinamide adenine dinucleotide phosphate in the cytosol. Alcohol dehydrogenase  glycerol  NADP (EC 1.1.1.72), encoded by I6L77_RS08985 [WP_010670985_1] or WP_069026429.1.
- ATP + Dihydroxyacetone -> ADP + Dihydroxyacetone phosphate + H+ in the cytosol. Dihydroxyacetone kinase (EC 2.7.1.29), encoded by WP_031594568.1 or WP_039388962.1.
- D-Glyceraldehyde + H2O + Nicotinamide adenine dinucleotide -> (R)-Glycerate + 2 H+ + Nicotinamide adenine dinucleotide - reduced in the cytosol. D-Glyceraldehyde dehydrogenase (EC 1.2.1.3), encoded by WP_031591249.1 or WP_031594478.1.